S. cerevisiae genome-scale model (biosustain/cameo): Thiamine (vitamin B1) metabolism
Organism: Saccharomyces cerevisiae S288C
11 reactions and 5 genes.

1. ThiC protein
   5-amino-1-(5-phospho-D-ribosyl)imidazole_C8H14N3O7P -> 4-amino-5-hydroxymethyl-2-methylpyrimidine_C6H9N3O  (cytoplasm) Closed in the default model.

2. Phosphomethylpyrimidine kinase THI20, EC 2.7.4.7
   4-amino-5-hydroxymethyl-2-methylpyrimidine_C6H9N3O + ATP_C10H16N5O13P3 -> 4-amino-2-methyl-5-phosphomethylpyrimidine_C6H10N3O4P + ADP_C10H15N5O10P2  (cytoplasm)
   Genes: THI20 or THI21 or THI22

3. Phosphomethylpyrimidine kinase THI20, EC 2.7.4.7
   4-amino-2-methyl-5-phosphomethylpyrimidine_C6H10N3O4P + ATP_C10H16N5O13P3 -> 4-amino-2-methyl-5-diphosphomethylpyrimidine_C6H11N3O7P2 + ADP_C10H15N5O10P2  (cytoplasm)
   Genes: THI20

4. Thiamine-phosphate pyrophosphorylase, EC 2.5.1.3
   4-amino-2-methyl-5-diphosphomethylpyrimidine_C6H11N3O7P2 + 4-methyl-5-(2-phosphoethyl)-thiazole_C6H10NO4PS -> diphosphate_H4O7P2 + thiamin monophosphate_C12H17N4O4PS  (cytoplasm)
   Genes: THI6

5. Thiamin phosphate kinase, EC 2.7.4.16
   ATP_C10H16N5O13P3 + thiamin monophosphate_C12H17N4O4PS <-> ADP_C10H15N5O10P2 + thiamin diphosphate_C12H18N4O7P2S  (cytoplasm)

6. Thiamine pyrophosphokinase, EC 2.7.6.2
   ATP_C10H16N5O13P3 + thiamin diphosphate_C12H18N4O7P2S -> ADP_C10H15N5O10P2 + thiamin triphosphate_C12H19N4O10P3S  (cytoplasm)
   Genes: THI80

7. (DL)-glycerol-3-phosphatase 2, EC 3.1.3.-
   thiamin monophosphate_C12H17N4O4PS -> phosphate_H3O4P + thiamin_C12H17N4OS  (cytoplasm)

8. Thiamine pyrophosphokinase, EC 2.7.6.2
   ATP_C10H16N5O13P3 + thiamin_C12H17N4OS -> AMP_C10H14N5O7P + thiamin diphosphate_C12H18N4O7P2S  (cytoplasm)
   Genes: THI80

9. Hypothetical enzyme
   D-glyceraldehyde 3-phosphate_C3H7O6P + pyruvate_C3H4O3 -> 1-deoxy-D-xylulose_C5H10O4 + CO2_CO2 + phosphate_H3O4P  (cytoplasm)

10. ThiG protein
   1-deoxy-D-xylulose_C5H10O4 + L-cysteine_C3H7NO2S + L-tyrosine_C9H11NO3 -> 5-(2-hydroxyethyl)-4-methylthiazole_C6H9NOS + CO2_CO2 + p-methylolphenol_C7H8O2  (cytoplasm) Closed in the default model.

11. Hydroxyethylthiazole kinase, EC 2.7.1.50
   5-(2-hydroxyethyl)-4-methylthiazole_C6H9NOS + ATP_C10H16N5O13P3 -> 4-methyl-5-(2-phosphoethyl)-thiazole_C6H10NO4PS + ADP_C10H15N5O10P2  (cytoplasm)
   Genes: THI6